Glutathione metabolism in Capnocytophaga sp oral taxon 338 str F0234
Subsystem of AGORA2 Capnocytophaga sp oral taxon 338 str F0234, a genome-scale metabolic model of Capnocytophaga sp oral taxon 338 str F0234, version 2.01. It holds 5 reactions and 4 genes.

1. (5-Glutamyl)-peptide:amino-acid 5-glutamyltransferase, EC 2.3.2.2
   L-3-Cyanoalanine + L-glutamate + H+ <=> gamma-Glutamyl-beta-cyanoalanine + H2O  (cytosol)
   Genes: HMPREF9071_RS10865

2. (5-Glutamyl)-peptide:amino-acid 5-glutamyltransferase, EC 2.3.2.2
   L-3-Cyanoalanine + L-glutamate + 2 H+ => gamma-Glutamyl-3-aminopropiononitrile + CO2 + H2O  (cytosol)
   Genes: HMPREF9071_RS10865

3. Alanyl Aminopeptidase (Cys-Gly), EC 3.4.11.1, 3.4.11.2, 3.4.11.23, 3.4.13.-, 3.4.13.18
   L-cysteinylglycine + H2O => L-cysteine + Glycine  (cytosol)
   Genes: HMPREF9071_RS08400 or HMPREF9071_RS00165

4. Gamma-glutamyltransferase, EC 2.3.2.2
   L-cysteinylglycine + L-glutamate => Reduced glutathione + H2O  (cytosol)
   Genes: HMPREF9071_RS10865

5. Glutathione Peroxidase, EC 1.11.1.9
   2 Reduced glutathione + Hydrogen peroxide => Oxidized glutathione + 2 H2O  (cytosol)
   Genes: HMPREF9071_RS01145

Genes: HMPREF9071_RS10865, HMPREF9071_RS08400, HMPREF9071_RS00165, HMPREF9071_RS01145